AGORA2 Lactobacillus paracasei subsp paracasei Lpp225: Xenobiotics metabolism
Organism: Lactobacillus paracasei subsp paracasei Lpp225
32 reactions and 27 genes.
Reactions are grouped by the subsystem they have in other AGORA2 strains.

reaction | equation | compartment | EC | gene rule | PMID
5-Amino-4-imidazole carboxylate synthase | 5-Aminoimidazole + CO2 ⇌ 4-Amino-5-imidazolecarboxylic acid + H+ | cytoplasm | - | WP_003568058.1 | -
alcophosphamide:NAD+ oxidoreductase | Aldophosphamide + H+ + NADH ⇌ Alcophosphamide + NAD+ | cytoplasm | - | LPP225_RS02000 or LPP225_RS05895 or LPP225_RS09200 or WP_003574031.1 | -
N(alpha)-Benzyloxycarbonyl-L-leucine urethanehydrolase | N(alpha)-Benzyloxycarbonyl-L-leucine + H2O + H+ ⇌ Hydroxymethylbenzene|Phenylcarbinol|Phenylmethanol|Benzenemethanol|alpha-Hydroxytoluene|Benzyl alcohol + CO2 + L-leucine | cytoplasm | - | LPP225_RS0114580 | -
2-carboxybenzaldehyde dehydrogenase | H2O + NAD+ + o-Formylbenzoic acid ⇌ 2 H+ + NADH + Phthalate | cytoplasm | - | WP_016388548.1 or LPP225_RS01375 | -
3-Carboxy-2-hydroxymuconate semialdehyde decarboxylase | 2-Hydroxymuconate semialdehyde + CO2 ⇌ 3-Carboxy-2-hydroxymuconate semialdehyde + H+ | cytoplasm | - | WP_003568058.1 | -
Bis(4-chlorophenyl)methane carboxylase | Bis(4-chlorophenyl)methane + CO2 ⇌ Bis(4-chlorophenyl)acetate + H+ | cytoplasm | - | WP_003568058.1 | -
cis-3-Chloro-2-propene-1-ol:NAD+ oxidoreductase | cis-3-Chloro-2-propene-1-ol + NAD+ ⇌ cis-3-Chloroallyl aldehyde + H+ + NADH | cytoplasm | - | LPP225_RS05895 or WP_003574031.1 or LPP225_RS09200 or LPP225_RS02000 | -
Cyromazine hydrolase | Cyclopropylmelamine + H2O + H+ ⇌ N-Cyclopropylammeline + Ammonium | cytoplasm | - | LPP225_RS13335 | -
N-Cyclopropylammeline Hydrolase | N-Cyclopropylammeline + H2O + H+ ⇌ N-Cyclopropylammelide + Ammonium | cytoplasm | - | LPP225_RS13335 | -
N-Cyclopropylammelide Hydrolase | N-Cyclopropylammelide + H2O + H+ ⇌ Cyanuric acid + Cyclopropylamine | cytoplasm | - | LPP225_RS13335 | -
Dichloromethane chloride-lyase (chloride-hydrolysing) | Dichloromethane + H2O ⇌ 2 Hydrochloric Acid + formaldehyde | cytoplasm | - | WP_003564144.1 or LPP225_RS05490 | -
formaldehyde:NAD+ oxidoreductase (mycothiol-formylating) | formaldehyde + Mycothiol + NAD+ ⇌ H+ + NADH + S-Formylmycothiol | cytoplasm | - | WP_016388548.1 or LPP225_RS01375 | -
5-deoxy-5-fluorocytidine aminohydrolase | 5-Deoxy-5-fluorocytidine + H2O + H+ ⇌ 5-Deoxy-5-fluorouridine + Ammonium | cytoplasm | - | LPP225_RS04675 | -
N-Formimino-L-aspartate hydroxylase | N-Formimino-L-aspartate ⇌ H2O + Imidazolone acetate | cytoplasm | - | LPP225_RS08905 | -
5-fluorouridine monophosphate:diphosphate phospho-alpha-D-ribosyl-transferase | 5-Fluorouracil + H+ + 5-Phospho-alpha-D-ribose 1-diphosphate ⇌ 5-Fluorouridine monophosphate + Diphosphate | cytoplasm | - | WP_003584861.1 or WP_003583965.1 or LPP225_RS10150 | -
ATP:guanidinoethyyl-methyl-phosphate phosphotransferase | ATP + Guanidinoethyl methyl phosphate ⇌ ADP + H+ + N-Phosphoguanidinoethyl methyl phosphate | cytoplasm | - | LPP225_RS11650 | -
2-hydroxybiphenyl-2-sulfinate sulfohydrolase | H2O + 2-(2-Hydroxyphenyl)benzenesulfinate ⇌ 2-Hydroxybiphenyl + H+ + Sulfite | cytoplasm | - | LPP225_RS11350 or LPP225_RS07185 | -
2-Hydroxy-cyclohexan-1-one amidohydrolase | epsilon-Caprolactam + H2O ⇌ 6-Aminohexanoate | cytoplasm | - | LPP225_RS08905 | -
2-Hydroxyisophthalate Decarboxylase | H+ + 2-Hydroxy-1,3-benzenedicarboxylic acid ⇌ CO2 + Salicylic acid, o-Hydroxybenzoic acid | cytoplasm | - | WP_003568058.1 | -
Trichloroethanol:NAD+ Oxidoreductase | Chloral Hydrate + H+ + NADH → Trichloroethanol + H2O + NAD+ | cytoplasm | 1.1.1.1 | WP_003574031.1 or LPP225_RS09200 or LPP225_RS05895 or LPP225_RS02000 | -
4-Hydroxymethylsalicylaldehyde: NAD+ Oxidoreductase | 2-Hydroxy-4-hydroxymethyl-benzaldehyde + H2O + NAD+ ⇌ 4-Hydroxymethylsalicylate + 2 H+ + NADH | cytoplasm | - | WP_016388548.1 or LPP225_RS01375 | -
1-Hydroxy-2-naphthaldehyde: NAD+ Oxidoreductase | 1-Hydroxy-2-naphthaldehyde + H2O + NAD+ ⇌ 1-Hydroxy-2-naphthoate + 2 H+ + NADH | cytoplasm | - | WP_016388548.1 or LPP225_RS01375 | -
4-hydroxy-5-phenyltetrahydro-1,3-oxazin-2-one:NAD+ oxidoreductase | 4-Hydroxy-5-phenyltetrahydro-1,3-oxazin-2-one + NAD+ ⇌ 5-Phenyl-1,3-oxazinane-2,4-dione + H+ + NADH | cytoplasm | - | LPP225_RS02000 or WP_003574031.1 or LPP225_RS09200 or LPP225_RS05895 | -
ATP:5-methyldeoxycytidine-5-phosphate phosphotransferase | ATP + Deoxy-5-methylcytidylate ⇌ 5-Methyldeoxycytidine diphosphate + ADP | cytoplasm | - | WP_003565806.1 | -
3-Methylsalicylaldehyde: NAD+ Oxidoreductase | H2O + 2-Hydroxy-3-methylbenzaldehyde + NAD+ ⇌ 3-Methylsalicylate + 2 H+ + NADH | cytoplasm | - | WP_016388548.1 or LPP225_RS01375 | -
1-Naphthaldehyde: NAD+ Oxidoreductase | 1-Naphthaldehyde + H2O + NAD+ ⇌ alpha-Naphthoic acid + 2 H+ + NADH | cytoplasm | - | LPP225_RS01375 or WP_016388548.1 | -
2-Naphthaldehyde: NAD+ Oxidoreductase | 2-Naphthaldehyde + H2O + NAD+ ⇌ beta-Naphthoic acid + 2 H+ + NADH | cytoplasm | - | WP_016388548.1 or LPP225_RS01375 | -
2-phenyl-1,3-propanediol monocarbamate:NAD+ oxidoreductase | 2-Phenyl-1,3-propanediol monocarbamate + NAD+ ⇌ 3-Carbamoyl-2-phenylpropionaldehyde + H+ + NADH | cytoplasm | - | LPP225_RS09200 or WP_003574031.1 or LPP225_RS05895 or LPP225_RS02000 | -
ATP:streptomycin 6-phosphotransferase | ATP + Streptomycin ⇌ ADP + Streptomycin 6-phosphate | cytoplasm | - | LPP225_RS12075 | -
trans-3-Chloro-2-propene-1-ol:NAD+ oxidoreductase | NAD+ + trans-3-Chloro-2-propene-1-ol ⇌ H+ + NADH + trans-3-Chloroallyl aldehyde | cytoplasm | - | LPP225_RS09200 or WP_003574031.1 or LPP225_RS05895 or LPP225_RS02000 | -
6-thioinosine 5-monophosphate:NAD+ oxidoreductase | 6-Thioinosine 5-monophosphate + H2O + NAD+ ⇌ 6-Thioxanthine 5-monophosphate + H+ + NADH | cytoplasm | - | WP_016388169.1 | -
ATP:viomycin O-phosphotransferase | ATP + Viomycin ⇌ ADP + H+ + O-Phosphoviomycin | cytoplasm | - | LPP225_RS13475 or WP_016387828.1 or WP_003574426.1 or WP_003565665.1 or WP_003566327.1 | -

Genes: WP_003568058.1, LPP225_RS02000, LPP225_RS05895, LPP225_RS09200, WP_003574031.1, LPP225_RS0114580, WP_016388548.1, LPP225_RS01375, LPP225_RS13335, WP_003564144.1, LPP225_RS05490, LPP225_RS04675, LPP225_RS08905, WP_003584861.1, WP_003583965.1, LPP225_RS10150, LPP225_RS11650, LPP225_RS11350, LPP225_RS07185, WP_003565806.1, LPP225_RS12075, WP_016388169.1, LPP225_RS13475, WP_016387828.1, WP_003574426.1, WP_003565665.1, WP_003566327.1